One subsystem of combined_model (LewisLabUCSD/celegans_reconciliation), a genome-scale metabolic model of an organism or community that the file does not name: 5 reactions and 4 genes.

1. Thioredoxin reductase (NADPH), EC 1.8.1.9
   H+ + NADPH + Oxidized thioredoxin => NADP+ + 2 Reduced thioredoxin  (nucleus)
   Genes: trxr-1
   Note: proteins: C06G3.7

2. peroxiredoxin, EC 1.11.1.15
   Hydrogen peroxide + 2 Reduced thioredoxin => 2 H2O + Oxidized thioredoxin  (cytosol)
   Genes: (prdx-3) or (prdx-2)
   Note: proteins: R07E5.2, F09E5.15

3. Thioredoxin reductase (NADPH), EC 1.8.1.9
   H+ + NADPH + Oxidized thioredoxin => NADP+ + 2 Reduced thioredoxin  (cytosol)
   Genes: (trxr-2) or (trxr-1) or (trxr-1)
   Evidence: PMID 16780799
   Note: proteins: ZK637.10, C06G3.7

4. peroxiredoxin, EC 1.11.1.15
   Hydrogen peroxide + 2 Reduced thioredoxin => 2 H2O + Oxidized thioredoxin  (mitochondrion)
   Genes: prdx-3
   Note: proteins: R07E5.2

5. Thioredoxin reductase (NADPH), EC 1.8.1.9
   H+ + NADPH + Oxidized thioredoxin => NADP+ + 2 Reduced thioredoxin  (mitochondrion)
   Genes: trxr-2
   Evidence: PMID 16780799
   Note: proteins: ZK637.10

Genes: prdx-3, prdx-2, trxr-2, trxr-1

Subsystem: thioredoxin pathway